One subsystem of 2702.93 (emmamglass/bacterialvaginosis_interactions), a genome-scale metabolic model of Gardnerella vaginalis: 6 reactions and 11 genes.
The model file names no subsystems; reactions are grouped by the subsystem or pathway that their identifiers have in BiGG, VMH, KEGG or MetaCyc, so a group may be only a fragment of its pathway.
Identifiers like sik:K710_0560 are KEGG genes, often of other species, which seem to stand in for this genome's matching genes.

1. Hexokinase, EC 2.7.1.1, 2.7.1.2
   ATP + D-Glucose <-> D-glucose-6-phosphate + ADP + H+  (cytosol)
   Genes: sik:K710_0560 or sij:SCIP_0769 or nmk:CHR53_03970 or gvh:HMPREF9231_0053 or ckl:CKL_1597 or sale:EPH95_00425

2. Dttp:Alpha-D-Glucose-1-Phosphate Thymidylyltransferase, EC 2.7.7.24
   TTP + Glucose-1-phosphate <-> PPi + dTDPglucose  (cytosol)
   Genes: gvg:HMPREF0421_20399

3. Dtdp-Glucose 4,6-Dehydratase, EC 4.2.1.46
   dTDPglucose -> H2O + dTDP-4-oxo-6-deoxy-D-glucose  (cytosol)
   Genes: bgx:ESN35_01425

4. dTDP-4-dehydro-6-deoxy-D-glucose 3,5-epimerase, EC 5.1.3.13
   dTDP-4-oxo-6-deoxy-D-glucose <-> dTDP-4-oxo-L-rhamnose  (cytosol)
   Genes: mhos:CXR34_13810

5. 1D-myo-inositol-3-phosphate lyase (isomerizing), EC 5.5.1.4
   6-O-phosphonato-alpha-D-glucopyranose -> Inositol 3-phosphate  (cytosol)
   Genes: bgx:ESN35_09850

6. Myo-Inositol-1(Or 4)-Monophosphatase, EC 3.1.3.25
   Inositol 3-phosphate + H2O -> Phosphate + L-Inositol  (cytosol)
   Genes: bact:AB656_03530

Subsystem: Streptomycin biosynthesis